Citric acid cycle in Enterococcus faecalis T11
Subsystem of AGORA2 Enterococcus faecalis T11, a genome-scale metabolic model of Enterococcus faecalis T11, version 2.01. It holds 5 reactions and 7 genes.

- Citrate => Acetate + Oxaloacetate in the cytosol. Citrate Lyase (EC 4.1.3.6), encoded by EFMG_RS09245 or EFMG_RS09250 or EFMG_RS09240.
- L-malate + NAD+ <=> H+ + NADH + Oxaloacetate in the cytosol. Malate Dehydrogenase (EC 1.1.1.299, 1.1.1.37), encoded by 565640.5.893_38.peg.
- ITP(3-) + Oxaloacetate => CO2 + IDP(3-) + Phosphoenolpyruvate in the cytosol. ITP oxaloacetate carboxy lyase adding ITP phosphoenolpyruvate forming, irreversible, encoded by EFMG_RS15445 or WP_002359573.1.
- Fumarate + Ubiquinol-8 => Ubiquinone-8 + Succinate in the cytosol. fumarate reductase (EC 1.3.99.1), no gene assigned.
- FAD + Succinate <=> FADH2 + Fumarate in the cytosol. succinate dehydrogenase (EC 1.3.5.2), encoded by EFMG_RS14985.